Fusobacterium_mortiferum (ChildrenGutMicrobialGEMs): Folate biosynthesis
Organism: Fusobacterium mortiferum
11 reactions.

- H2O + GTP => Formamidopyrimidine nucleoside triphosphate in the cytosol. GTP 7,8-8,9-dihydrolase (EC 3.5.4.16), no gene assigned. KEGG R00428.
- H2O + Formamidopyrimidine nucleoside triphosphate <=> H+ + 2,5-Diaminopyrimidine nucleoside triphosphate + Formate in the cytosol. Formamidopyrimidine nucleoside triphosphate 7,8-8,9-dihydrolase (EC 3.5.4.16), no gene assigned. KEGG R05046.
- 2,5-Diaminopyrimidine nucleoside triphosphate <=> 2,5-Diamino-6-(5'-triphosphoryl-3',4'-trihydroxy-2'-oxopentyl)- amino-4-oxopyrimidine in the cytosol. GTP 7,8-8,9-dihydrolase (EC 3.5.4.16), no gene assigned. KEGG R05048.
- 2,5-Diamino-6-(5'-triphosphoryl-3',4'-trihydroxy-2'-oxopentyl)- amino-4-oxopyrimidine => H2O + 7,8-Dihydroneopterin 3'-triphosphate in the cytosol. 2-Amino-4-hydroxy-6-(erythro-1,2,3-trihydroxypropyl) (EC 3.5.4.16), no gene assigned. KEGG R04639.
- 3 H2O + 7,8-Dihydroneopterin 3'-triphosphate => 3 H+ + 3 Phosphate + Dihydroneopterin in the cytosol. 2-Amino-4-hydroxy-6-(erythro-1,2,3-trihydroxypropyl) (EC 3.1.3.1), no gene assigned. KEGG R04620.
- Dihydroneopterin <=> 6-hydroxymethyl dihydropterin + Glycolaldehyde in the cytosol. 2-Amino-4-hydroxy-6-(D-erythro-1,2,3-trihydroxypropyl)-7,8- (EC 4.1.2.25), no gene assigned. KEGG R03504.
- 6-hydroxymethyl dihydropterin + ABEE <=> H2O + Dihydropteroate in the cytosol. 2-Amino-4-hydroxy-6-hydroxymethyl-7,8-dihydropteridine:4- (EC 2.5.1.15), no gene assigned. KEGG R03066.
- ATP + L-Glutamate + Dihydropteroate => H+ + ADP + Phosphate + Dihydrofolate in the cytosol. 7,8-dihydropteroate:L-glutamate ligase (ADP-forming) (EC 6.3.2.12), no gene assigned. KEGG R02237.
- ATP + 6-hydroxymethyl dihydropterin <=> AMP + 2-Amino-4-hydroxy-6-hydroxymethyl-7-8-dihydropteridinediphosphate in the cytosol. ATP:2-amino-4-hydroxy-6-hydroxymethyl-7,8-dihydropteridine (EC 2.7.6.3), no gene assigned. KEGG R03503.
- ABEE + 2-Amino-4-hydroxy-6-hydroxymethyl-7-8-dihydropteridinediphosphate => PPi + Dihydropteroate in the cytosol. 2-Amino-4-hydroxy-6-hydroxymethyl-7,8-dihydropteridine- (EC 2.5.1.15), no gene assigned. KEGG R03067.
- ATP + L-Glutamate + Tetrahydrofolate => H+ + ADP + Phosphate + THF-L-glutamate in the cytosol. Tetrahydrofolate:L-glutamate gamma-ligase (ADP-forming) (EC 6.3.2.17), no gene assigned. KEGG R00942.